Purine synthesis in Escherichia coli 180600
Subsystem of AGORA2 Escherichia coli 180600, a genome-scale metabolic model of Escherichia coli 180600, version 2.01. It holds 13 reactions and 13 genes.

1. adenylsuccinate lyase, EC 4.3.2.2
   N6-(1,2-Dicarboxyethyl)-AMP <=> AMP + Fumarate  (cytosol)
   Genes: (EC180600_RS08015 or WP_001740379.1) or (EC180600_RS08015 or WP_001740379.1)
   Rhea 16856; KEGG R01083; MetaNetX MNXR95493

2. adenylosuccinate lyase, EC 4.3.2.2
   (S)-2-[5-Amino-1-(5-phospho-D-ribosyl)imidazole-4-carboxamido]succinate <=> 5-Amino-1-(5-Phospho-D-ribosyl)imidazole-4-carboxamide + Fumarate  (cytosol)
   Genes: (WP_001740379.1 or EC180600_RS08015) or (WP_001740379.1 or EC180600_RS08015)
   MetaNetX MNXR95494

3. Phosphoribosylaminoimidazolecarboxamide Formyltransferase, EC 2.1.2.3
   10-Formyltetrahydrofolate + 5-Amino-1-(5-Phospho-D-ribosyl)imidazole-4-carboxamide <=> 5-Formamido-1-(5-phospho-D-ribosyl)imidazole-4-carboxamide + 5,6,7,8-Tetrahydrofolate  (cytosol)
   Genes: 1116105.3.4599_12.peg
   Rhea 22195; KEGG R04560; MetaNetX MNXR95639

4. IMP Cyclohydrolase, EC 2.1.2.3, 3.5.4.10
   Water + IMP <=> 5-Formamido-1-(5-phospho-D-ribosyl)imidazole-4-carboxamide  (cytosol)
   Genes: 1116105.3.4599_12.peg
   Rhea 18448; KEGG R01127; MetaNetX MNXR100783

5. Glutamine Phosphoribosyldiphosphate Amidotransferase, EC 2.4.2.14
   L-glutamine + Water + 5-Phospho-alpha-D-ribose 1-diphosphate => L-glutamate + Diphosphate + 5-Phospho-beta-D-ribosylamine  (cytosol)
   Genes: 1116105.3.2745.peg
   Rhea 14908; KEGG R01072; MetaNetX MNXR100287

6. phosphoribosylglycinamide synthetase, EC 6.3.4.13
   ATP + Glycine + 5-Phospho-beta-D-ribosylamine => ADP + N1-(5-Phospho-D-ribosyl)glycinamide + proton + hydrogenphosphate  (cytosol)
   Genes: 1116105.3.4598.peg
   MetaNetX MNXR69784

7. phosphoribosylglycinamide formyltransferase, irreversible, EC 2.1.2.2
   10-Formyltetrahydrofolate + N1-(5-Phospho-D-ribosyl)glycinamide => N2-Formyl-N1-(5-phospho-D-ribosyl)glycinamide + proton + 5,6,7,8-Tetrahydrofolate  (cytosol)
   Genes: 1116105.3.2264_4.peg or 1116105.3.2937_3.peg
   MetaNetX MNXR2551

8. Phosphoribosylformylglycinamidine Synthase, EC 6.3.5.3
   ATP + N2-Formyl-N1-(5-phospho-D-ribosyl)glycinamide + L-glutamine + Water => ADP + 2-(Formamido)-N1-(5-phospho-D-ribosyl)acetamidine + L-glutamate + proton + hydrogenphosphate  (cytosol)
   Genes: 1116105.3.2998_5_6.peg or 1116105.3.2998_5_6.peg
   MetaNetX MNXR103165

9. phosphoribosylaminoimidazole synthase, EC 6.3.3.1
   ATP + 2-(Formamido)-N1-(5-phospho-D-ribosyl)acetamidine => ADP + 5-amino-1-(5-phospho-D-ribosyl)imidazole + 2 proton + hydrogenphosphate  (cytosol)
   Genes: 1116105.3.2936_8.peg
   MetaNetX MNXR103157

10. Phosphoribosylaminoimidazole carboxylase, EC 4.1.1.21
   5-amino-1-(5-phospho-D-ribosyl)imidazole + ATP + Bicarbonate => 5-amino-1-(5-phospho-D-ribosyl)imidazole-4-carboxylate + ADP + proton + hydrogenphosphate  (cytosol)
   Genes: 1116105.3.852_9.peg
   MetaNetX MNXR79878

11. phosphoribosylaminoimidazolesuccinocarboxamide synthase, EC 6.3.2.6
   5-amino-1-(5-phospho-D-ribosyl)imidazole-4-carboxylate + L-aspartate + ATP => (S)-2-[5-Amino-1-(5-phospho-D-ribosyl)imidazole-4-carboxamido]succinate + ADP + proton + hydrogenphosphate  (cytosol)
   Genes: 1116105.3.2910_10.peg
   MetaNetX MNXR103158

12. GAR transformylase-T, EC 2.1.2.-
   ATP + Formate + N1-(5-Phospho-D-ribosyl)glycinamide => ADP + N2-Formyl-N1-(5-phospho-D-ribosyl)glycinamide + proton + hydrogenphosphate  (cytosol)
   Genes: EC180600_RS11590
   MetaNetX MNXR2552

13. Insosine Kinase, EC 2.7.1.73
   ATP + Inosine => ADP + proton + IMP  (cytosol)
   Genes: EC180600_RS04130
   Rhea 21143; KEGG R01131; MetaNetX MNXR100845